Pathway: Biosynthesis of amino acids - Shewanella litorisediminis
KEGG pathway slit01230
Organism: Shewanella litorisediminis (Prokaryotes > Bacteria > other Gammaproteobacteria > Shewanella)
The steps and any description are KEGG's general ones. This genome's genes are matched to them by orthology.
Class: Pathway map

This map presents a modular architecture of the biosynthesis pathways of twenty amino acids, which may be viewed as consisting of the core part and its extensions. The core part is the KEGG module for conversion of three-carbon compounds from glyceraldehyde-3P to pyruvate, together with the pathways around serine and glycine. This KEGG module is the most conserved one in the KEGG MODULE database and is found in almost all the completely sequenced genomes. The extensions are the pathways containing the reaction modules RM001, RM033, RM032, and RM002 for biosynthesis of branched-chain amino acids (left) and basic amino acids (bottom), and the pathways for biosynthesis of histidine and aromatic amino acids (top right). It is interesting to note that the so-called essential amino acids that cannot be synthesized in human and other organisms generally appear in these extensions. Furthermore, the bottom extension of basic amino acids appears to be most divergent containing multiple pathways for lysine biosynthesis and multiple gene sets for arginine biosynthesis.

Valine/isoleucine biosynthesis, pyruvate => valine / 2-oxobutanoate => isoleucine (module M00019, complete in this genome):
1) Pyruvate => (S)-2-Acetolactate. (S)-2-Acetolactate + CO2 <=> 2 Pyruvate (R00226, EC 2.2.1.6). Catalysed by acetolactate synthase I/II/III large subunit: JQC75_10320, JQC75_16855; acetolactate synthase I/III small subunit: ilvN (JQC75_10325); acetolactate synthase II small subunit: ilvM (JQC75_16850).
2) (S)-2-Acetolactate <=> 3-Hydroxy-3-methyl-2-oxobutanoic acid (R05071, EC 1.1.1.86). Catalysed by ketol-acid reductoisomerase: ilvC (JQC75_16860).
3) 3-Hydroxy-3-methyl-2-oxobutanoic acid => (R)-2,3-Dihydroxy-3-methylbutanoate. (R)-2,3-Dihydroxy-3-methylbutanoate + NADP+ <=> 3-Hydroxy-3-methyl-2-oxobutanoic acid + NADPH + H+ (R04440, EC 1.1.1.86). Catalysed by ketol-acid reductoisomerase: ilvC.
- Alternative to steps 2-3: (S)-2-Acetolactate => (R)-2,3-Dihydroxy-3-methylbutanoate. (R)-2,3-Dihydroxy-3-methylbutanoate + NADP+ <=> (S)-2-Acetolactate + NADPH + H+ (R04439, EC 1.1.1.86). Catalysed by ketol-acid reductoisomerase: ilvC.
4) (R)-2,3-Dihydroxy-3-methylbutanoate => 3-Methyl-2-oxobutanoic acid. (R)-2,3-Dihydroxy-3-methylbutanoate <=> 3-Methyl-2-oxobutanoic acid + H2O (R04441, EC 4.2.1.9). Catalysed by dihydroxy-acid dehydratase: ilvD (JQC75_16845).
5) 3-Methyl-2-oxobutanoic acid <=> L-Valine. L-Valine + 2-Oxoglutarate <=> 3-Methyl-2-oxobutanoic acid + L-Glutamate (R01214, EC 2.6.1.42). Catalysed by branched-chain amino acid aminotransferase: JQC75_16965.
6) New starting compound: 2-Oxobutanoate => (S)-2-Aceto-2-hydroxybutanoate. Pyruvate + 2-Oxobutanoate <=> (S)-2-Aceto-2-hydroxybutanoate + CO2 (R08648, EC 2.2.1.6). Catalysed by acetolactate synthase I/II/III large subunit: JQC75_10320, JQC75_16855; acetolactate synthase I/III small subunit: ilvN; acetolactate synthase II small subunit: ilvM.
7) (S)-2-Aceto-2-hydroxybutanoate <=> (R)-3-Hydroxy-3-methyl-2-oxopentanoate (R05069, EC 1.1.1.86). Catalysed by ketol-acid reductoisomerase: ilvC.
8) (R)-3-Hydroxy-3-methyl-2-oxopentanoate => (R)-2,3-Dihydroxy-3-methylpentanoate. (R)-2,3-Dihydroxy-3-methylpentanoate + NADP+ <=> (R)-3-Hydroxy-3-methyl-2-oxopentanoate + NADPH + H+ (R05068, EC 1.1.1.86). Catalysed by ketol-acid reductoisomerase: ilvC.
9) (R)-2,3-Dihydroxy-3-methylpentanoate => (S)-3-Methyl-2-oxopentanoic acid. (R)-2,3-Dihydroxy-3-methylpentanoate <=> (S)-3-Methyl-2-oxopentanoic acid + H2O (R05070, EC 4.2.1.9). Catalysed by dihydroxy-acid dehydratase: ilvD.
10) (S)-3-Methyl-2-oxopentanoic acid <=> L-Isoleucine. L-Isoleucine + 2-Oxoglutarate <=> (S)-3-Methyl-2-oxopentanoic acid + L-Glutamate (R02199, EC 2.6.1.42). Catalysed by branched-chain amino acid aminotransferase: JQC75_16965.

Lysine biosynthesis, succinyl-DAP pathway, aspartate => lysine (module M00016, complete in this genome):
1) L-Aspartate => 4-Phospho-L-aspartate. ATP + L-Aspartate <=> ADP + 4-Phospho-L-aspartate (R00480, EC 2.7.2.4). Catalysed by aspartate kinase: lysC (JQC75_02790), JQC75_05055; bifunctional aspartokinase / homoserine dehydrogenase 1: thrA (JQC75_04295); bifunctional aspartokinase / homoserine dehydrogenase 2: JQC75_16240.
2) 4-Phospho-L-aspartate => L-Aspartate 4-semialdehyde. L-Aspartate 4-semialdehyde + Orthophosphate + NADP+ <=> 4-Phospho-L-aspartate + NADPH + H+ (R02291, EC 1.2.1.11). Catalysed by aspartate-semialdehyde dehydrogenase: JQC75_11030.
3) L-Aspartate 4-semialdehyde => (2S,4S)-4-Hydroxy-2,3,4,5-tetrahydrodipicolinate. L-Aspartate 4-semialdehyde + Pyruvate <=> (2S,4S)-4-Hydroxy-2,3,4,5-tetrahydrodipicolinate + H2O (R10147, EC 4.3.3.7). Catalysed by 4-hydroxy-tetrahydrodipicolinate synthase: JQC75_09760.
4) (2S,4S)-4-Hydroxy-2,3,4,5-tetrahydrodipicolinate => 2,3,4,5-Tetrahydrodipicolinate. 2,3,4,5-Tetrahydrodipicolinate + NAD+ + H2O <=> (2S,4S)-4-Hydroxy-2,3,4,5-tetrahydrodipicolinate + NADH + H+ (R04198, EC 1.17.1.8). Catalysed by 4-hydroxy-tetrahydrodipicolinate reductase: dapB (JQC75_12995). Alternatively: 2,3,4,5-Tetrahydrodipicolinate + NADP+ + H2O <=> (2S,4S)-4-Hydroxy-2,3,4,5-tetrahydrodipicolinate + NADPH + H+ (R04199, EC 1.17.1.8). Catalysed by 4-hydroxy-tetrahydrodipicolinate reductase: dapB.
5) 2,3,4,5-Tetrahydrodipicolinate => N-Succinyl-2-L-amino-6-oxoheptanedioate. Succinyl-CoA + 2,3,4,5-Tetrahydrodipicolinate + H2O <=> CoA + N-Succinyl-2-L-amino-6-oxoheptanedioate (R04365, EC 2.3.1.117). Catalysed by 2,3,4,5-tetrahydropyridine-2,6-dicarboxylate N-succinyltransferase: dapD (JQC75_05565).
6) N-Succinyl-2-L-amino-6-oxoheptanedioate => N-Succinyl-LL-2,6-diaminoheptanedioate. N-Succinyl-LL-2,6-diaminoheptanedioate + 2-Oxoglutarate <=> N-Succinyl-2-L-amino-6-oxoheptanedioate + L-Glutamate (R04475, EC 2.6.1.17). Catalysed by acetylornithine/N-succinyldiaminopimelate aminotransferase: JQC75_08095, JQC75_15460.
7) N-Succinyl-LL-2,6-diaminoheptanedioate => LL-2,6-Diaminoheptanedioate. N-Succinyl-LL-2,6-diaminoheptanedioate + H2O <=> Succinate + LL-2,6-Diaminoheptanedioate (R02734, EC 3.5.1.18). Catalysed by succinyl-diaminopimelate desuccinylase: dapE (JQC75_08225).
8) LL-2,6-Diaminoheptanedioate <=> meso-2,6-Diaminoheptanedioate (R02735, EC 5.1.1.7). Catalysed by diaminopimelate epimerase: dapF (JQC75_16685).
9) meso-2,6-Diaminoheptanedioate => L-Lysine. meso-2,6-Diaminoheptanedioate <=> L-Lysine + CO2 (R00451, EC 4.1.1.20). Catalysed by diaminopimelate decarboxylase: lysA (JQC75_16690).

Methionine biosynthesis, aspartate => homoserine => methionine (module M00017, complete in this genome):
1) L-Aspartate => 4-Phospho-L-aspartate. Reaction R00480 (lysC, JQC75_05055, thrA, JQC75_16240), as in step 1 of module M00016.
2) 4-Phospho-L-aspartate => L-Aspartate 4-semialdehyde. Reaction R02291 (JQC75_11030), as in step 2 of module M00016.
3) L-Aspartate 4-semialdehyde => L-Homoserine. L-Homoserine + NAD+ <=> L-Aspartate 4-semialdehyde + NADH + H+ (R01773, EC 1.1.1.3). Catalysed by bifunctional aspartokinase / homoserine dehydrogenase 1: thrA; bifunctional aspartokinase / homoserine dehydrogenase 2: JQC75_16240. Alternatively: L-Homoserine + NADP+ <=> L-Aspartate 4-semialdehyde + NADPH + H+ (R01775, EC 1.1.1.3). Catalysed by bifunctional aspartokinase / homoserine dehydrogenase 1: thrA; bifunctional aspartokinase / homoserine dehydrogenase 2: JQC75_16240.
4) L-Homoserine => O-Succinyl-L-homoserine. Succinyl-CoA + L-Homoserine <=> CoA + O-Succinyl-L-homoserine (R01777, EC 2.3.1.46). Catalysed by homoserine O-succinyltransferase/O-acetyltransferase: metA (JQC75_06745).
5) O-Succinyl-L-homoserine => L-Cystathionine. O-Succinyl-L-homoserine + L-Cysteine <=> L-Cystathionine + Succinate (R03260, EC 2.5.1.48). Catalysed by cystathionine gamma-synthase: metB (JQC75_16245).
6) From the product of step 3: L-Homoserine => O-Phospho-L-homoserine. ATP + L-Homoserine <=> ADP + O-Phospho-L-homoserine (R01771, EC 2.7.1.39). Catalysed by homoserine kinase: thrB (JQC75_04300).
7) O-Phospho-L-homoserine => L-Cystathionine. Reaction R13363. No gene is listed for this step.
8) L-Cystathionine => L-Homocysteine. L-Cystathionine + H2O <=> L-Homocysteine + Ammonia + Pyruvate (R01286, EC 4.4.1.13). Catalysed by cysteine-S-conjugate beta-lyase: JQC75_10270.
9) L-Homocysteine => L-Methionine. 5-Methyltetrahydrofolate + L-Homocysteine <=> Tetrahydrofolate + L-Methionine (R00946, EC 2.1.1.13). Catalysed by 5-methyltetrahydrofolate--homocysteine methyltransferase: metH (JQC75_03560). Alternatively: 5-Methyltetrahydropteroyltri-L-glutamate + L-Homocysteine <=> Tetrahydropteroyltri-L-glutamate + L-Methionine (R04405, EC 2.1.1.14). Catalysed by 5-methyltetrahydropteroyltriglutamate--homocysteine methyltransferase: metE (JQC75_13700).

Histidine biosynthesis, PRPP => histidine (module M00026, complete in this genome):
1) 5-Phospho-alpha-D-ribose 1-diphosphate => 1-(5-Phospho-D-ribosyl)-ATP. 1-(5-Phospho-D-ribosyl)-ATP + Diphosphate <=> ATP + 5-Phospho-alpha-D-ribose 1-diphosphate (R01071, EC 2.4.2.17). Catalysed by ATP phosphoribosyltransferase: hisG (JQC75_09930).
2) 1-(5-Phospho-D-ribosyl)-ATP => Phosphoribosyl-AMP. 1-(5-Phospho-D-ribosyl)-ATP + H2O <=> Phosphoribosyl-AMP + Diphosphate (R04035, EC 3.6.1.31). Catalysed by phosphoribosyl-AMP cyclohydrolase / phosphoribosyl-ATP pyrophosphohydrolase: JQC75_09965.
3) Phosphoribosyl-AMP => 5-(5-Phospho-D-ribosylaminoformimino)-1-(5-phosphoribosyl)-imidazole-4-carboxamide. Phosphoribosyl-AMP + H2O <=> 5-(5-Phospho-D-ribosylaminoformimino)-1-(5-phosphoribosyl)-imidazole-4-carboxamide (R04037, EC 3.5.4.19). Catalysed by phosphoribosyl-AMP cyclohydrolase / phosphoribosyl-ATP pyrophosphohydrolase: JQC75_09965.
4) 5-(5-Phospho-D-ribosylaminoformimino)-1-(5-phosphoribosyl)-imidazole-4-carboxamide <=> N-(5'-Phospho-D-1'-ribulosylformimino)-5-amino-1-(5''-phospho-D-ribosyl)-4-imidazolecarboxamide (R04640, EC 5.3.1.16). Catalysed by phosphoribosylformimino-5-aminoimidazole carboxamide ribotide isomerase: hisA (JQC75_09955).
5) N-(5'-Phospho-D-1'-ribulosylformimino)-5-amino-1-(5''-phospho-D-ribosyl)-4-imidazolecarboxamide => D-erythro-1-(Imidazol-4-yl)glycerol 3-phosphate. N-(5'-Phospho-D-1'-ribulosylformimino)-5-amino-1-(5''-phospho-D-ribosyl)-4-imidazolecarboxamide + L-Glutamine <=> D-erythro-1-(Imidazol-4-yl)glycerol 3-phosphate + 1-(5'-Phosphoribosyl)-5-amino-4-imidazolecarboxamide + L-Glutamate (R04558, EC 4.3.2.10). Catalysed by imidazole glycerol-phosphate synthase subunit HisF: hisF (JQC75_09960); imidazole glycerol-phosphate synthase subunit HisH: hisH (JQC75_09950).
6) D-erythro-1-(Imidazol-4-yl)glycerol 3-phosphate => 3-(Imidazol-4-yl)-2-oxopropyl phosphate. D-erythro-1-(Imidazol-4-yl)glycerol 3-phosphate <=> 3-(Imidazol-4-yl)-2-oxopropyl phosphate + H2O (R03457, EC 4.2.1.19). Catalysed by imidazoleglycerol-phosphate dehydratase / histidinol-phosphatase: hisB (JQC75_09945).
7) 3-(Imidazol-4-yl)-2-oxopropyl phosphate => L-Histidinol phosphate. L-Histidinol phosphate + 2-Oxoglutarate <=> 3-(Imidazol-4-yl)-2-oxopropyl phosphate + L-Glutamate (R03243, EC 2.6.1.9). Catalysed by histidinol-phosphate aminotransferase: JQC75_09940.
8) L-Histidinol phosphate => L-Histidinol. L-Histidinol phosphate + H2O <=> L-Histidinol + Orthophosphate (R03013, EC 3.1.3.15). Catalysed by imidazoleglycerol-phosphate dehydratase / histidinol-phosphatase: hisB.
9) L-Histidinol => L-Histidinal. L-Histidinol + NAD+ <=> L-Histidinal + NADH + H+ (R03012, EC 1.1.1.23). Catalysed by histidinol dehydrogenase: hisD (JQC75_09935).
10) L-Histidinal => L-Histidine. L-Histidinal + H2O + NAD+ <=> L-Histidine + NADH + H+ (R01163, EC 1.1.1.23). Catalysed by histidinol dehydrogenase: hisD.

Shikimate pathway, phosphoenolpyruvate + erythrose-4P => chorismate (module M00022, complete in this genome):
1) Phosphoenolpyruvate + D-Erythrose 4-phosphate => 2-Dehydro-3-deoxy-D-arabino-heptonate 7-phosphate. Phosphoenolpyruvate + D-Erythrose 4-phosphate + H2O <=> 2-Dehydro-3-deoxy-D-arabino-heptonate 7-phosphate + Orthophosphate (R01826, EC 2.5.1.54). Catalysed by 3-deoxy-7-phosphoheptulonate synthase: aroG (JQC75_03055), JQC75_04235, JQC75_10600.
2) 2-Dehydro-3-deoxy-D-arabino-heptonate 7-phosphate => 3-Dehydroquinate. 2-Dehydro-3-deoxy-D-arabino-heptonate 7-phosphate <=> 3-Dehydroquinate + Orthophosphate (R03083, EC 4.2.3.4). Catalysed by 3-dehydroquinate synthase: aroB (JQC75_17310).
3) 3-Dehydroquinate => 3-Dehydroshikimate. 3-Dehydroquinate <=> 3-Dehydroshikimate + H2O (R03084, EC 4.2.1.10). Catalysed by 3-dehydroquinate dehydratase II: aroQ (JQC75_16350).
4) 3-Dehydroshikimate => Shikimate. Shikimate + NADP+ <=> 3-Dehydroshikimate + NADPH + H+ (R02413, EC 1.1.1.25). Catalysed by shikimate dehydrogenase: aroE (JQC75_00210).
5) Shikimate => Shikimate 3-phosphate. ATP + Shikimate <=> ADP + Shikimate 3-phosphate (R02412, EC 2.7.1.71). Catalysed by shikimate kinase: aroK (JQC75_17315).
6) Shikimate 3-phosphate => 5-O-(1-Carboxyvinyl)-3-phosphoshikimate. Phosphoenolpyruvate + Shikimate 3-phosphate <=> Orthophosphate + 5-O-(1-Carboxyvinyl)-3-phosphoshikimate (R03460, EC 2.5.1.19). Catalysed by 3-phosphoshikimate 1-carboxyvinyltransferase: aroA (JQC75_08645).
7) 5-O-(1-Carboxyvinyl)-3-phosphoshikimate => Chorismate. 5-O-(1-Carboxyvinyl)-3-phosphoshikimate <=> Chorismate + Orthophosphate (R01714, EC 4.2.3.5). Catalysed by chorismate synthase: aroC (JQC75_11065).

Tryptophan biosynthesis, chorismate => tryptophan (module M00023, complete in this genome):
1) Chorismate => Anthranilate. Chorismate + Ammonia <=> Anthranilate + Pyruvate + H2O (R00985, EC 4.1.3.27). Catalysed by anthranilate synthase component I: JQC75_10915; anthranilate synthase component II: JQC75_10920. Alternatively: Chorismate + L-Glutamine <=> Anthranilate + Pyruvate + L-Glutamate (R00986, EC 4.1.3.27). Catalysed by anthranilate synthase component I: JQC75_10915; anthranilate synthase component II: JQC75_10920.
2) Anthranilate => N-(5-Phospho-D-ribosyl)anthranilate. N-(5-Phospho-D-ribosyl)anthranilate + Diphosphate <=> Anthranilate + 5-Phospho-alpha-D-ribose 1-diphosphate (R01073, EC 2.4.2.18). Catalysed by anthranilate phosphoribosyltransferase: trpD (JQC75_10925).
3) N-(5-Phospho-D-ribosyl)anthranilate <=> 1-(2-Carboxyphenylamino)-1-deoxy-D-ribulose 5-phosphate (R03509, EC 5.3.1.24). Catalysed by indole-3-glycerol phosphate synthase / phosphoribosylanthranilate isomerase: trpCF (JQC75_10930).
4) 1-(2-Carboxyphenylamino)-1-deoxy-D-ribulose 5-phosphate => Indoleglycerol phosphate. 1-(2-Carboxyphenylamino)-1-deoxy-D-ribulose 5-phosphate <=> Indoleglycerol phosphate + CO2 + H2O (R03508, EC 4.1.1.48). Catalysed by indole-3-glycerol phosphate synthase / phosphoribosylanthranilate isomerase: trpCF.
5) Indoleglycerol phosphate => L-Tryptophan. L-Serine + Indoleglycerol phosphate <=> L-Tryptophan + D-Glyceraldehyde 3-phosphate + H2O (R02722, EC 4.2.1.20). Catalysed by tryptophan synthase alpha chain: trpA (JQC75_10940); tryptophan synthase beta chain: trpB (JQC75_10935).

Glycolysis, core module involving three-carbon compounds (module M00002, complete in this genome):
1) Glycerone phosphate <=> D-Glyceraldehyde 3-phosphate. D-Glyceraldehyde 3-phosphate <=> Glycerone phosphate (R01015, EC 5.3.1.1). Catalysed by triosephosphate isomerase (TIM): JQC75_04570.
2) D-Glyceraldehyde 3-phosphate <=> 3-Phospho-D-glyceroyl phosphate. D-Glyceraldehyde 3-phosphate + Orthophosphate + NAD+ <=> 3-Phospho-D-glyceroyl phosphate + NADH + H+ (R01061, EC 1.2.1.12). Catalysed by glyceraldehyde 3-phosphate dehydrogenase (phosphorylating): JQC75_09125, gap (JQC75_09135).
3) 3-Phospho-D-glyceroyl phosphate <=> 3-Phospho-D-glycerate. ATP + 3-Phospho-D-glycerate <=> ADP + 3-Phospho-D-glyceroyl phosphate (R01512, EC 2.7.2.3). Catalysed by phosphoglycerate kinase: JQC75_14280.
4) 3-Phospho-D-glycerate <=> 2-Phospho-D-glycerate. 2-Phospho-D-glycerate <=> 3-Phospho-D-glycerate (R01518, EC 5.4.2.12). Catalysed by 2,3-bisphosphoglycerate-independent phosphoglycerate mutase: JQC75_00265.
5) 2-Phospho-D-glycerate <=> Phosphoenolpyruvate. 2-Phospho-D-glycerate <=> Phosphoenolpyruvate + H2O (R00658, EC 4.2.1.11). Catalysed by enolase 1/2/3: eno (JQC75_04990).
6) Phosphoenolpyruvate => Pyruvate. ATP + Pyruvate <=> ADP + Phosphoenolpyruvate (R00200, EC 2.7.1.40). Catalysed by pyruvate kinase: pyk (JQC75_09165).

Ornithine biosynthesis, glutamate => ornithine (module M00028, complete in this genome):
1) L-Glutamate => N-Acetyl-L-glutamate. Acetyl-CoA + L-Glutamate <=> CoA + N-Acetyl-L-glutamate (R00259, EC 2.3.1.1). Catalysed by amino-acid N-acetyltransferase: argA (JQC75_01550).
2) N-Acetyl-L-glutamate => N-Acetyl-L-glutamate 5-phosphate. ATP + N-Acetyl-L-glutamate <=> ADP + N-Acetyl-L-glutamate 5-phosphate (R02649, EC 2.7.2.8). Catalysed by acetylglutamate kinase: argB (JQC75_01285).
3) N-Acetyl-L-glutamate 5-phosphate => N-Acetyl-L-glutamate 5-semialdehyde. N-Acetyl-L-glutamate 5-semialdehyde + Orthophosphate + NADP+ <=> N-Acetyl-L-glutamate 5-phosphate + NADPH + H+ (R03443, EC 1.2.1.38). Catalysed by N-acetyl-gamma-glutamyl-phosphate reductase: argC (JQC75_01280).
4) N-Acetyl-L-glutamate 5-semialdehyde => N-Acetylornithine. N-Acetylornithine + 2-Oxoglutarate <=> N-Acetyl-L-glutamate 5-semialdehyde + L-Glutamate (R02283, EC 2.6.1.11). Catalysed by acetylornithine/N-succinyldiaminopimelate aminotransferase: JQC75_08095, JQC75_15460.
5) N-Acetylornithine => L-Ornithine. N-Acetylornithine + H2O <=> Acetate + L-Ornithine (R00669, EC 3.5.1.16). Catalysed by acetylornithine deacetylase: argE (JQC75_01275).

Pentose phosphate pathway, non-oxidative phase, fructose-6P => ribose-5P (module M00007, complete in this genome):
1) D-Fructose 6-phosphate + D-Glyceraldehyde 3-phosphate <=> D-Erythrose 4-phosphate + D-Xylulose 5-phosphate (R01067, EC 2.2.1.1). Catalysed by transketolase: tkt (JQC75_14290).
2) D-Erythrose 4-phosphate + D-Fructose 6-phosphate <=> Sedoheptulose 7-phosphate + D-Glyceraldehyde 3-phosphate. Sedoheptulose 7-phosphate + D-Glyceraldehyde 3-phosphate <=> D-Erythrose 4-phosphate + D-Fructose 6-phosphate (R08575, EC 2.2.1.2). Catalysed by transaldolase: tal (JQC75_04335).
3) Sedoheptulose 7-phosphate + D-Glyceraldehyde 3-phosphate <=> D-Ribose 5-phosphate + D-Xylulose 5-phosphate (R01641, EC 2.2.1.1). Catalysed by transketolase: tkt.
4) D-Xylulose 5-phosphate <=> D-Ribulose 5-phosphate. D-Ribulose 5-phosphate <=> D-Xylulose 5-phosphate (R01529, EC 5.1.3.1). Catalysed by ribulose-phosphate 3-epimerase: rpe (JQC75_17285).
5) D-Ribulose 5-phosphate <=> D-Ribose 5-phosphate. D-Ribose 5-phosphate <=> D-Ribulose 5-phosphate (R01056, EC 5.3.1.6). Catalysed by ribose 5-phosphate isomerase A: rpiA (JQC75_14175).

Citrate cycle, first carbon oxidation, oxaloacetate => 2-oxoglutarate (module M00010, complete in this genome):
1) Oxaloacetate + Acetyl-CoA => Citrate. Citrate + CoA <=> Acetyl-CoA + H2O + Oxaloacetate (R00351, EC 2.3.3.1, 2.3.3.5). Catalysed by citrate synthase: JQC75_06980; 2-methylcitrate synthase: prpC (JQC75_16940).
2) Citrate => Isocitrate. Citrate <=> cis-Aconitate + H2O (R01325, EC 4.2.1.3). Catalysed by aconitate hydratase 2 / 2-methylisocitrate dehydratase: acnB (JQC75_01850). Then: Isocitrate <=> cis-Aconitate + H2O (R01900, EC 4.2.1.3). Catalysed by aconitate hydratase 2 / 2-methylisocitrate dehydratase: acnB. Alternatively: Citrate <=> Isocitrate (R01324, EC 4.2.1.3). Catalysed by aconitate hydratase 2 / 2-methylisocitrate dehydratase: acnB.
3) Isocitrate => 2-Oxoglutarate. Isocitrate + NADP+ <=> Oxalosuccinate + NADPH + H+ (R01899, EC 1.1.1.42). Catalysed by isocitrate dehydrogenase: JQC75_10525. Then: Oxalosuccinate <=> 2-Oxoglutarate + CO2 (R00268, EC 1.1.1.42). Catalysed by isocitrate dehydrogenase: JQC75_10525. Alternatively: Isocitrate + NADP+ <=> 2-Oxoglutarate + CO2 + NADPH + H+ (R00267, EC 1.1.1.42). Catalysed by isocitrate dehydrogenase: JQC75_10525. Alternatively: Isocitrate + NAD+ <=> 2-Oxoglutarate + CO2 + NADH + H+ (R00709, EC 1.1.1.41). Catalysed by isocitrate dehydrogenase (NAD+): JQC75_12575.

Serine biosynthesis, glycerate-3P => serine (module M00020, complete in this genome):
1) 3-Phospho-D-glycerate <=> 3-Phosphonooxypyruvate. 3-Phospho-D-glycerate + NAD+ <=> 3-Phosphonooxypyruvate + NADH + H+ (R01513, EC 1.1.1.95). Catalysed by D-3-phosphoglycerate dehydrogenase / 2-oxoglutarate reductase: serA (JQC75_15170).
2) 3-Phosphonooxypyruvate <=> O-Phospho-L-serine. O-Phospho-L-serine + 2-Oxoglutarate <=> 3-Phosphonooxypyruvate + L-Glutamate (R04173, EC 2.6.1.52). Catalysed by phosphoserine aminotransferase: serC (JQC75_08635).
3) O-Phospho-L-serine => L-Serine. O-Phospho-L-serine + H2O <=> L-Serine + Orthophosphate (R00582, EC 3.1.3.3). Catalysed by phosphoserine phosphatase: serB (JQC75_04680).

Phenylalanine biosynthesis, chorismate => phenylpyruvate => phenylalanine (module M00024, complete in this genome):
1) Chorismate <=> Prephenate (R01715, EC 5.4.99.5). Catalysed by chorismate mutase / prephenate dehydratase: JQC75_04260; chorismate mutase / prephenate dehydrogenase: tyrA (JQC75_04240).
2) Prephenate => Phenylpyruvate. Prephenate <=> Phenylpyruvate + H2O + CO2 (R01373, EC 4.2.1.51). Catalysed by chorismate mutase / prephenate dehydratase: JQC75_04260.
3) Phenylpyruvate => L-Phenylalanine. L-Phenylalanine + 2-Oxoglutarate <=> Phenylpyruvate + L-Glutamate (R00694, EC 2.6.1.1, 2.6.1.57, 2.6.1.9). Catalysed by aspartate aminotransferase: JQC75_08640; histidinol-phosphate aminotransferase: JQC75_09940; aromatic-amino-acid transaminase: JQC75_09110.

Tyrosine biosynthesis, chorismate => HPP => tyrosine (module M00025, complete in this genome):
1) Chorismate => Prephenate. Reaction R01715 (JQC75_04260, tyrA), as in step 1 of module M00024.
2) Prephenate => 3-(4-Hydroxyphenyl)pyruvate. Prephenate + NAD+ <=> 3-(4-Hydroxyphenyl)pyruvate + CO2 + NADH + H+ (R01728, EC 1.3.1.12). Catalysed by chorismate mutase / prephenate dehydrogenase: tyrA.
3) 3-(4-Hydroxyphenyl)pyruvate => L-Tyrosine. L-Tyrosine + 2-Oxoglutarate <=> 3-(4-Hydroxyphenyl)pyruvate + L-Glutamate (R00734, EC 2.6.1.1, 2.6.1.57, 2.6.1.9). Catalysed by aspartate aminotransferase: JQC75_08640; histidinol-phosphate aminotransferase: JQC75_09940; aromatic-amino-acid transaminase: JQC75_09110.

Proline biosynthesis, glutamate => proline (module M00015, complete in this genome):
1) L-Glutamate => L-Glutamyl 5-phosphate. ATP + L-Glutamate <=> ADP + L-Glutamyl 5-phosphate (R00239, EC 2.7.2.11). Catalysed by glutamate 5-kinase: proB (JQC75_13050).
2) L-Glutamyl 5-phosphate => L-Glutamate 5-semialdehyde. L-Glutamate 5-semialdehyde + Orthophosphate + NADP+ <=> L-Glutamyl 5-phosphate + NADPH + H+ (R03313, EC 1.2.1.41). Catalysed by glutamate-5-semialdehyde dehydrogenase: JQC75_13045.
3) L-Glutamate 5-semialdehyde => (S)-1-Pyrroline-5-carboxylate. L-Glutamate 5-semialdehyde <=> (S)-1-Pyrroline-5-carboxylate + H2O (R03314). Non-enzymatic.
4) (S)-1-Pyrroline-5-carboxylate => L-Proline. L-Proline + NADP+ <=> (S)-1-Pyrroline-5-carboxylate + NADPH + H+ (R01251, EC 1.5.1.2). Catalysed by pyrroline-5-carboxylate reductase: JQC75_12855.

Arginine biosynthesis, ornithine => arginine (module M00844, complete in this genome):
1) Carbamoyl phosphate + L-Ornithine => L-Citrulline. Carbamoyl phosphate + L-Ornithine <=> Orthophosphate + L-Citrulline (R01398, EC 2.1.3.3). Catalysed by ornithine carbamoyltransferase: JQC75_01290.
2) L-Citrulline + L-Aspartate => N-(L-Arginino)succinate. ATP + L-Citrulline + L-Aspartate <=> AMP + Diphosphate + N-(L-Arginino)succinate (R01954, EC 6.3.4.5). Catalysed by argininosuccinate synthase: JQC75_01295.
3) N-(L-Arginino)succinate => L-Arginine + Fumarate. N-(L-Arginino)succinate <=> Fumarate + L-Arginine (R01086, EC 4.3.2.1). Catalysed by argininosuccinate lyase: argH (JQC75_01300).

Cysteine biosynthesis, serine => cysteine (module M00021, complete in this genome):
1) L-Serine => O-Acetyl-L-serine. L-Serine + Acetyl-CoA <=> O-Acetyl-L-serine + CoA (R00586, EC 2.3.1.30). Catalysed by serine O-acetyltransferase: cysE (JQC75_06370).
2) O-Acetyl-L-serine + Hydrogen sulfide => L-Cysteine. O-Acetyl-L-serine + Hydrogen sulfide <=> L-Cysteine + Acetate (R00897, EC 2.5.1.47). Catalysed by cysteine synthase: cysK (JQC75_07410), JQC75_09230.

Isoleucine biosynthesis, pyruvate => 2-oxobutanoate (module M00535, partly present):
1) Pyruvate => (R)-2-Methylmalate. Reaction R07399. No gene is listed for this step.
2) (R)-2-Methylmalate => 2-Methylmaleate. (R)-2-Methylmalate <=> 2-Methylmaleate + H2O (R03896, EC 4.2.1.35). Catalysed by 3-isopropylmalate/(R)-2-methylmalate dehydratase large subunit: leuC (JQC75_01585); 3-isopropylmalate/(R)-2-methylmalate dehydratase small subunit: leuD (JQC75_01590).
3) 2-Methylmaleate => D-erythro-3-Methylmalate. 2-Methylmaleate + H2O <=> D-erythro-3-Methylmalate (R03898, EC 4.2.1.35). Catalysed by 3-isopropylmalate/(R)-2-methylmalate dehydratase large subunit: leuC; 3-isopropylmalate/(R)-2-methylmalate dehydratase small subunit: leuD.
4) D-erythro-3-Methylmalate => 2-Oxobutanoate. 2-Oxobutanoate + CO2 + NADH + H+ <=> D-erythro-3-Methylmalate + NAD+ (R00994, EC 1.1.1.85). Catalysed by 3-isopropylmalate dehydrogenase: leuB (JQC75_01580).

Cysteine biosynthesis, methionine => cysteine (module M00609, partly present):
1) L-Methionine => S-Adenosyl-L-methionine. Orthophosphate + Diphosphate + S-Adenosyl-L-methionine <=> ATP + L-Methionine + H2O (R00177, EC 2.5.1.6). Catalysed by S-adenosylmethionine synthetase: JQC75_02445, metK (JQC75_14295).
2) S-Adenosyl-L-methionine => S-Adenosyl-L-homocysteine. Reaction R10404. No gene is listed for this step.
3) S-Adenosyl-L-homocysteine => S-Ribosyl-L-homocysteine. S-Adenosyl-L-homocysteine + H2O <=> S-Ribosyl-L-homocysteine + Adenine (R00194, EC 3.2.2.9). Catalysed by adenosylhomocysteine nucleosidase: mtnN (JQC75_04045).
4) S-Ribosyl-L-homocysteine => L-Homocysteine. S-Ribosyl-L-homocysteine <=> (S)-4,5-Dihydroxypentane-2,3-dione + L-Homocysteine (R01291, EC 4.4.1.21). Catalysed by S-ribosylhomocysteine lyase: luxS (JQC75_13175).
5) L-Homocysteine => L-Cystathionine. Reaction R10305. No gene is listed for this step.
6) L-Cystathionine => L-Cysteine. Reaction R01001. No gene is listed for this step.

Further reactions:
- N-Acetyl-L-citrulline => L-Citrulline. N-Acetyl-L-citrulline + H2O <=> Acetate + L-Citrulline (R09107, EC 3.5.1.16). Catalysed by acetylornithine deacetylase: argE.
- L-Threonine => 2-Oxobutanoate. L-Threonine <=> 2-Oxobutanoate + Ammonia (R00996, EC 4.3.1.19). Catalysed by threonine dehydratase: ilvA (JQC75_16840).
- O-Phospho-L-homoserine => L-Threonine. O-Phospho-L-homoserine + H2O <=> L-Threonine + Orthophosphate (R01466, EC 4.2.3.1). Catalysed by threonine synthase: thrC (JQC75_04305).
- D-Fructose 1,6-bisphosphate <=> D-Glyceraldehyde 3-phosphate. D-Fructose 1,6-bisphosphate <=> Glycerone phosphate + D-Glyceraldehyde 3-phosphate (R01068, EC 4.1.2.13). Catalysed by fructose-bisphosphate aldolase, class II: JQC75_14275.
- Prephenate => L-Arogenate. Oxaloacetate + L-Arogenate <=> L-Aspartate + Prephenate (R01731, EC 2.6.1.57). Catalysed by aromatic-amino-acid transaminase: JQC75_09110.
- L-Arogenate => L-Phenylalanine. L-Arogenate <=> L-Phenylalanine + H2O + CO2 (R00691, EC 4.2.1.51). Catalysed by chorismate mutase / prephenate dehydratase: JQC75_04260.
- D-Ribose 5-phosphate => 5-Phospho-alpha-D-ribose 1-diphosphate. ATP + D-Ribose 5-phosphate <=> AMP + 5-Phospho-alpha-D-ribose 1-diphosphate (R01049, EC 2.7.6.1). Catalysed by ribose-phosphate pyrophosphokinase: JQC75_13330.
- 3-Methyl-2-oxobutanoic acid => alpha-Isopropylmalate. alpha-Isopropylmalate + CoA <=> Acetyl-CoA + 3-Methyl-2-oxobutanoic acid + H2O (R01213, EC 2.3.3.13). Catalysed by 2-isopropylmalate synthase: leuA (JQC75_01575).
- alpha-Isopropylmalate => (2R,3S)-3-Isopropylmalate. (2R,3S)-3-Isopropylmalate <=> alpha-Isopropylmalate (R10170, EC 4.2.1.33). Catalysed by 3-isopropylmalate/(R)-2-methylmalate dehydratase large subunit: leuC; 3-isopropylmalate/(R)-2-methylmalate dehydratase small subunit: leuD.
- (2R,3S)-3-Isopropylmalate => 4-Methyl-2-oxopentanoate. (2R,3S)-3-Isopropylmalate + NAD+ <=> 4-Methyl-2-oxopentanoate + CO2 + NADH + H+ (R10052, EC 1.1.1.85). Catalysed by 3-isopropylmalate dehydrogenase: leuB.
- L-Aspartate <=> Oxaloacetate. L-Aspartate + 2-Oxoglutarate <=> Oxaloacetate + L-Glutamate (R00355, EC 2.6.1.1). Catalysed by aspartate aminotransferase: JQC75_08640.
- L-Aspartate => L-Asparagine. ATP + L-Aspartate + L-Glutamine + H2O <=> AMP + Diphosphate + L-Asparagine + L-Glutamate (R00578, EC 6.3.5.4). Catalysed by asparagine synthase (glutamine-hydrolysing): asnB (JQC75_10780).
- L-Glutamate => L-Glutamine. ATP + L-Glutamate + Ammonia <=> ADP + Orthophosphate + L-Glutamine (R00253, EC 6.3.1.2). Catalysed by glutamine synthetase: JQC75_05760, JQC75_13785, glnA (JQC75_17570).
- L-Glutamine => L-Glutamate. 2 L-Glutamate + NADP+ <=> L-Glutamine + 2-Oxoglutarate + NADPH + H+ (R00114, EC 1.4.1.13). Catalysed by glutamate synthase (NADPH) large chain: gltB (JQC75_04055); glutamate synthase (NADPH) small chain: JQC75_04050.
- L-Threonine <=> Glycine. L-Threonine <=> Glycine + Acetaldehyde (R00751, EC 4.1.2.48). Catalysed by threonine aldolase: ltaE (JQC75_12770).
- Glycine <=> L-Serine. 5,10-Methylenetetrahydrofolate + Glycine + H2O <=> Tetrahydrofolate + L-Serine (R00945, EC 2.1.2.1). Catalysed by glycine hydroxymethyltransferase: JQC75_04880.
- L-Serine => Pyruvate. L-Serine <=> Pyruvate + Ammonia (R00220, EC 4.3.1.17, 4.3.1.19). Catalysed by L-serine dehydratase: JQC75_06530, JQC75_14350; threonine dehydratase: ilvA.
- 2-Oxoglutarate <=> L-Glutamate. L-Alanine + 2-Oxoglutarate <=> Pyruvate + L-Glutamate (R00258, EC 2.6.1.2). Catalysed by alanine-synthesizing transaminase: JQC75_08470.
- (S)-1-Pyrroline-5-carboxylate => L-Proline. L-Proline + NAD+ <=> (S)-1-Pyrroline-5-carboxylate + NADH + H+ (R01248, EC 1.5.1.2). Catalysed by pyrroline-5-carboxylate reductase: JQC75_12855.
- O-Phospho-L-serine => L-Cysteine. O-Phospho-L-serine + Hydrogen sulfide <=> L-Cysteine + Orthophosphate (R07274, EC 2.5.1.47). Catalysed by cysteine synthase: cysK, JQC75_09230.
- L-Phenylalanine => L-Tyrosine. Tetrahydrobiopterin + L-Phenylalanine + Oxygen <=> Dihydrobiopterin + L-Tyrosine + H2O (R01795, EC 1.14.16.1). Catalysed by phenylalanine-4-hydroxylase: JQC75_11440.
- L-Histidinol => L-Histidine. L-Histidinol + 2 NAD+ + H2O <=> L-Histidine + 2 NADH + 2 H+ (R01158, EC 1.1.1.23). Catalysed by histidinol dehydrogenase: hisD.
- L-Leucine <=> 4-Methyl-2-oxopentanoate. L-Leucine + 2-Oxoglutarate <=> 4-Methyl-2-oxopentanoate + L-Glutamate (R01090, EC 2.6.1.42). Catalysed by branched-chain amino acid aminotransferase: JQC75_16965.

Modules complete in this genome:
- Valine/isoleucine biosynthesis, pyruvate => valine / 2-oxobutanoate => isoleucine (M00019)
- Serine biosynthesis, glycerate-3P => serine (M00020)
- Cysteine biosynthesis, serine => cysteine (M00021)
- Shikimate pathway, phosphoenolpyruvate + erythrose-4P => chorismate (M00022)
- Tryptophan biosynthesis, chorismate => tryptophan (M00023)
- Phenylalanine biosynthesis, chorismate => phenylpyruvate => phenylalanine (M00024)
- Tyrosine biosynthesis, chorismate => HPP => tyrosine (M00025)
- Histidine biosynthesis, PRPP => histidine (M00026)
- Ornithine biosynthesis, glutamate => ornithine (M00028)
- Citrate cycle, first carbon oxidation, oxaloacetate => 2-oxoglutarate (M00010)
- Glycolysis, core module involving three-carbon compounds (M00002)
- PRPP biosynthesis, ribose-5P => PRPP (M00005)
- Pentose phosphate pathway, non-oxidative phase, fructose-6P => ribose-5P (M00007)
- Proline biosynthesis, glutamate => proline (M00015)
- Lysine biosynthesis, succinyl-DAP pathway, aspartate => lysine (M00016)
- Methionine biosynthesis, aspartate => homoserine => methionine (M00017)
- Threonine biosynthesis, aspartate => homoserine => threonine (M00018)
- Isoleucine biosynthesis, threonine => 2-oxobutanoate => isoleucine (M00570)
- Leucine biosynthesis, 2-oxoisovalerate => 2-oxoisocaproate (M00432)
- Arginine biosynthesis, ornithine => arginine (M00844)
